Pathway: 2-Oxocarboxylic acid metabolism - Francisella cf. novicida Fx1
KEGG pathway fcf01210
Organism: Francisella cf. novicida Fx1 (Prokaryotes > Bacteria > other Gammaproteobacteria > Francisella)
The steps and any description are KEGG's general ones. This genome's genes are matched to them by orthology.
Class: Pathway map

2-Oxocarboxylic acids, also called 2-oxo acids and alpha-keto acids, are the most elementary set of metabolites that includes pyruvate (2-oxopropanoate), 2-oxobutanoate, oxaloacetate (2-oxosuccinate) and 2-oxoglutarate. This diagram illustrates the architecture of chain extension and modification reaction modules for 2-oxocarboxylic acids. The chain extension module RM001 is a tricarboxylic pathway where acetyl-CoA derived carbon is used to extend the chain length by one. The chain modification modules RM002 (including RM032) and RM033, together with a reductive amination step (RC00006 or RC00036), generate basic and branched-chain amino acids, respectively. The modification module RM030 is used in the biosynthesis of glucosinolates, a class of plant secondary metabolites, for conversion to oxime followed by addition of thio-glucose moiety. Furthermore, the chain extension from 2-oxoadipate to 2-oxosuberate is followed by coenzyme B biosynthesis in methonogenic archaea.

Valine/isoleucine biosynthesis, pyruvate => valine / 2-oxobutanoate => isoleucine (module M00019, complete in this genome):
Step 1: Pyruvate => (S)-2-Acetolactate. (S)-2-Acetolactate + CO2 <=> 2 Pyruvate (R00226, EC 2.2.1.6). Catalysed by acetolactate synthase I/II/III large subunit: FNFX1_1083; acetolactate synthase I/III small subunit: FNFX1_1082.
Step 2: (S)-2-Acetolactate <=> 3-Hydroxy-3-methyl-2-oxobutanoic acid (R05071, EC 1.1.1.86). Catalysed by ketol-acid reductoisomerase: FNFX1_1081.
Step 3: 3-Hydroxy-3-methyl-2-oxobutanoic acid => (R)-2,3-Dihydroxy-3-methylbutanoate. (R)-2,3-Dihydroxy-3-methylbutanoate + NADP+ <=> 3-Hydroxy-3-methyl-2-oxobutanoic acid + NADPH + H+ (R04440, EC 1.1.1.86). Catalysed by ketol-acid reductoisomerase: FNFX1_1081.
* Alternative to steps 2-3: (S)-2-Acetolactate => (R)-2,3-Dihydroxy-3-methylbutanoate. (R)-2,3-Dihydroxy-3-methylbutanoate + NADP+ <=> (S)-2-Acetolactate + NADPH + H+ (R04439, EC 1.1.1.86). Catalysed by ketol-acid reductoisomerase: FNFX1_1081.
Step 4: (R)-2,3-Dihydroxy-3-methylbutanoate => 3-Methyl-2-oxobutanoic acid. (R)-2,3-Dihydroxy-3-methylbutanoate <=> 3-Methyl-2-oxobutanoic acid + H2O (R04441, EC 4.2.1.9). Catalysed by dihydroxy-acid dehydratase: FNFX1_1085.
Step 5: 3-Methyl-2-oxobutanoic acid <=> L-Valine. L-Valine + 2-Oxoglutarate <=> 3-Methyl-2-oxobutanoic acid + L-Glutamate (R01214, EC 2.6.1.42). Catalysed by branched-chain amino acid aminotransferase: FNFX1_0053.
Step 6: New starting compound: 2-Oxobutanoate => (S)-2-Aceto-2-hydroxybutanoate. Pyruvate + 2-Oxobutanoate <=> (S)-2-Aceto-2-hydroxybutanoate + CO2 (R08648, EC 2.2.1.6). Catalysed by acetolactate synthase I/II/III large subunit: FNFX1_1083; acetolactate synthase I/III small subunit: FNFX1_1082.
Step 7: (S)-2-Aceto-2-hydroxybutanoate <=> (R)-3-Hydroxy-3-methyl-2-oxopentanoate (R05069, EC 1.1.1.86). Catalysed by ketol-acid reductoisomerase: FNFX1_1081.
Step 8: (R)-3-Hydroxy-3-methyl-2-oxopentanoate => (R)-2,3-Dihydroxy-3-methylpentanoate. (R)-2,3-Dihydroxy-3-methylpentanoate + NADP+ <=> (R)-3-Hydroxy-3-methyl-2-oxopentanoate + NADPH + H+ (R05068, EC 1.1.1.86). Catalysed by ketol-acid reductoisomerase: FNFX1_1081.
Step 9: (R)-2,3-Dihydroxy-3-methylpentanoate => (S)-3-Methyl-2-oxopentanoic acid. (R)-2,3-Dihydroxy-3-methylpentanoate <=> (S)-3-Methyl-2-oxopentanoic acid + H2O (R05070, EC 4.2.1.9). Catalysed by dihydroxy-acid dehydratase: FNFX1_1085.
Step 10: (S)-3-Methyl-2-oxopentanoic acid <=> L-Isoleucine. L-Isoleucine + 2-Oxoglutarate <=> (S)-3-Methyl-2-oxopentanoic acid + L-Glutamate (R02199, EC 2.6.1.42). Catalysed by branched-chain amino acid aminotransferase: FNFX1_0053.

Citrate cycle, first carbon oxidation, oxaloacetate => 2-oxoglutarate (module M00010, complete in this genome):
Step 1: Oxaloacetate + Acetyl-CoA => Citrate. Citrate + CoA <=> Acetyl-CoA + H2O + Oxaloacetate (R00351, EC 2.3.3.1). Catalysed by citrate synthase: FNFX1_1680.
Step 2: Citrate => Isocitrate. Citrate <=> cis-Aconitate + H2O (R01325, EC 4.2.1.3). Catalysed by aconitate hydratase: FNFX1_1665. Then: Isocitrate <=> cis-Aconitate + H2O (R01900, EC 4.2.1.3). Catalysed by aconitate hydratase: FNFX1_1665. Alternatively: Citrate <=> Isocitrate (R01324, EC 4.2.1.3). Catalysed by aconitate hydratase: FNFX1_1665.
Step 3: Isocitrate => 2-Oxoglutarate. Isocitrate + NADP+ <=> Oxalosuccinate + NADPH + H+ (R01899, EC 1.1.1.42). Catalysed by isocitrate dehydrogenase: FNFX1_1471. Then: Oxalosuccinate <=> 2-Oxoglutarate + CO2 (R00268, EC 1.1.1.42). Catalysed by isocitrate dehydrogenase: FNFX1_1471. Alternatively: Isocitrate + NADP+ <=> 2-Oxoglutarate + CO2 + NADPH + H+ (R00267, EC 1.1.1.42). Catalysed by isocitrate dehydrogenase: FNFX1_1471.

Leucine biosynthesis, 2-oxoisovalerate => 2-oxoisocaproate (module M00432, complete in this genome):
Step 1: 3-Methyl-2-oxobutanoic acid + Acetyl-CoA => alpha-Isopropylmalate. alpha-Isopropylmalate + CoA <=> Acetyl-CoA + 3-Methyl-2-oxobutanoic acid + H2O (R01213, EC 2.3.3.13). Catalysed by 2-isopropylmalate synthase: FNFX1_0052.
Step 2: alpha-Isopropylmalate => (2R,3S)-3-Isopropylmalate. alpha-Isopropylmalate <=> 2-Isopropylmaleate + H2O (R03968, EC 4.2.1.33). Catalysed by 3-isopropylmalate/(R)-2-methylmalate dehydratase large subunit: FNFX1_0051; 3-isopropylmalate/(R)-2-methylmalate dehydratase small subunit: FNFX1_0050. Then: (2R,3S)-3-Isopropylmalate <=> 2-Isopropylmaleate + H2O (R04001, EC 4.2.1.33). Catalysed by 3-isopropylmalate/(R)-2-methylmalate dehydratase large subunit: FNFX1_0051; 3-isopropylmalate/(R)-2-methylmalate dehydratase small subunit: FNFX1_0050.
Step 3: (2R,3S)-3-Isopropylmalate => 4-Methyl-2-oxopentanoate. (2R,3S)-3-Isopropylmalate + NAD+ <=> (2S)-2-Isopropyl-3-oxosuccinate + NADH + H+ (R04426, EC 1.1.1.85). Catalysed by 3-isopropylmalate dehydrogenase: FNFX1_0049. Then: 4-Methyl-2-oxopentanoate + CO2 <=> (2S)-2-Isopropyl-3-oxosuccinate (R01652). Non-enzymatic.

Isoleucine biosynthesis, pyruvate => 2-oxobutanoate (module M00535, partly present):
Step 1: Pyruvate => (R)-2-Methylmalate. Reaction R07399. No gene is listed for this step.
Step 2: (R)-2-Methylmalate => 2-Methylmaleate. (R)-2-Methylmalate <=> 2-Methylmaleate + H2O (R03896, EC 4.2.1.35). Catalysed by 3-isopropylmalate/(R)-2-methylmalate dehydratase large subunit: FNFX1_0051; 3-isopropylmalate/(R)-2-methylmalate dehydratase small subunit: FNFX1_0050.
Step 3: 2-Methylmaleate => D-erythro-3-Methylmalate. 2-Methylmaleate + H2O <=> D-erythro-3-Methylmalate (R03898, EC 4.2.1.35). Catalysed by 3-isopropylmalate/(R)-2-methylmalate dehydratase large subunit: FNFX1_0051; 3-isopropylmalate/(R)-2-methylmalate dehydratase small subunit: FNFX1_0050.
Step 4: D-erythro-3-Methylmalate => 2-Oxobutanoate. 2-Oxobutanoate + CO2 + NADH + H+ <=> D-erythro-3-Methylmalate + NAD+ (R00994, EC 1.1.1.85). Catalysed by 3-isopropylmalate dehydrogenase: FNFX1_0049.

Further reactions:
* L-Aspartate => 4-Phospho-L-aspartate. ATP + L-Aspartate <=> ADP + 4-Phospho-L-aspartate (R00480, EC 2.7.2.4). Catalysed by aspartate kinase: FNFX1_1766.
* 4-Phospho-L-aspartate => L-Aspartate 4-semialdehyde. L-Aspartate 4-semialdehyde + Orthophosphate + NADP+ <=> 4-Phospho-L-aspartate + NADPH + H+ (R02291, EC 1.2.1.11). Catalysed by aspartate-semialdehyde dehydrogenase: FNFX1_0511.
* Links 2-Oxoglutarate + L-Phenylalanine and L-Glutamate + Phenylpyruvate. L-Phenylalanine + 2-Oxoglutarate <=> Phenylpyruvate + L-Glutamate (R00694, EC 2.6.1.1). Catalysed by aspartate aminotransferase: FNFX1_0403, FNFX1_1192, FNFX1_1761.
* Links 2-Oxoglutarate + L-Tyrosine and L-Glutamate + 3-(4-Hydroxyphenyl)pyruvate. L-Tyrosine + 2-Oxoglutarate <=> 3-(4-Hydroxyphenyl)pyruvate + L-Glutamate (R00734, EC 2.6.1.1). Catalysed by aspartate aminotransferase: FNFX1_0403, FNFX1_1192, FNFX1_1761.
* 2-Oxoglutarate => Succinyl-CoA. 2-Oxoglutarate + CoA + NAD+ <=> Succinyl-CoA + CO2 + NADH + H+ (R08549, EC 1.2.1.105). Catalysed by 2-oxoglutarate dehydrogenase E1 component: FNFX1_1675; dihydrolipoyl dehydrogenase: FNFX1_1523; 2-oxoglutarate dehydrogenase E2 component (dihydrolipoamide succinyltransferase): FNFX1_1674.
* 2-Oxoadipate => Glutaryl-CoA. 2-Oxoadipate + CoA + NAD+ <=> Glutaryl-CoA + CO2 + NADH + H+ (R01933, EC 1.2.1.-). Catalysed by dihydrolipoyl dehydrogenase: FNFX1_1523; 2-oxoglutarate dehydrogenase E2 component (dihydrolipoamide succinyltransferase): FNFX1_1674.
* Pyruvate => Acetyl-CoA. Pyruvate + CoA + NAD+ <=> Acetyl-CoA + CO2 + NADH + H+ (R00209, EC 1.2.1.104). Catalysed by pyruvate dehydrogenase E1 component: FNFX1_1525; dihydrolipoyl dehydrogenase: FNFX1_1523; pyruvate dehydrogenase E2 component (dihydrolipoyllysine-residue acetyltransferase): FNFX1_1524.
* 3-Methyl-2-oxobutanoic acid => 2-Methylpropanoyl-CoA. 3-Methyl-2-oxobutanoic acid + CoA + NAD+ <=> 2-Methylpropanoyl-CoA + CO2 + NADH + H+ (R01210, EC 1.2.1.25). Catalysed by dihydrolipoyl dehydrogenase: FNFX1_1523.
* 2-Oxobutanoate <=> (S)-2-Aminobutanoate. (S)-2-Aminobutanoate + 2-Oxoglutarate <=> 2-Oxobutanoate + L-Glutamate (R10991, EC 2.6.1.42). Catalysed by branched-chain amino acid aminotransferase: FNFX1_0053.
* (S)-3-Methyl-2-oxopentanoic acid => (S)-2-Methylbutanoyl-CoA. (S)-3-Methyl-2-oxopentanoic acid + CoA + NAD+ <=> (S)-2-Methylbutanoyl-CoA + CO2 + NADH + H+ (R03171, EC 1.2.1.25). Catalysed by dihydrolipoyl dehydrogenase: FNFX1_1523.
* Oxaloacetate <=> L-Aspartate. L-Aspartate + 2-Oxoglutarate <=> Oxaloacetate + L-Glutamate (R00355, EC 2.6.1.1). Catalysed by aspartate aminotransferase: FNFX1_0403, FNFX1_1192, FNFX1_1761.
* alpha-Isopropylmalate => (2R,3S)-3-Isopropylmalate. (2R,3S)-3-Isopropylmalate <=> alpha-Isopropylmalate (R10170, EC 4.2.1.33). Catalysed by 3-isopropylmalate/(R)-2-methylmalate dehydratase large subunit: FNFX1_0051; 3-isopropylmalate/(R)-2-methylmalate dehydratase small subunit: FNFX1_0050.
* (2R,3S)-3-Isopropylmalate => 4-Methyl-2-oxopentanoate. (2R,3S)-3-Isopropylmalate + NAD+ <=> 4-Methyl-2-oxopentanoate + CO2 + NADH + H+ (R10052, EC 1.1.1.85). Catalysed by 3-isopropylmalate dehydrogenase: FNFX1_0049.
* 4-Methyl-2-oxopentanoate <=> L-Leucine. L-Leucine + 2-Oxoglutarate <=> 4-Methyl-2-oxopentanoate + L-Glutamate (R01090, EC 2.6.1.42). Catalysed by branched-chain amino acid aminotransferase: FNFX1_0053.
* 4-Methyl-2-oxopentanoate => 3-Methylbutanoyl-CoA. 4-Methyl-2-oxopentanoate + CoA + NAD+ <=> 3-Methylbutanoyl-CoA + CO2 + NADH + H+ (R01651, EC 1.2.1.25). Catalysed by dihydrolipoyl dehydrogenase: FNFX1_1523.
* 2-(2'-Methylthio)ethylmalic acid <=> 3-(2'-Methylthio)ethylmalic acid (R08620, EC 4.2.1.170). Catalysed by 3-isopropylmalate/(R)-2-methylmalate dehydratase large subunit: FNFX1_0051.
* Links 2-Oxo-5-methylthiopentanoic acid and Homomethionine. 2-Oxo-5-methylthiopentanoic acid + L-Amino acid <=> Homomethionine + 2-Oxo acid (R08622, EC 2.6.1.-). Catalysed by branched-chain amino acid aminotransferase: FNFX1_0053.
* 2-(3'-Methylthio)propylmalic acid <=> 3-(3'-Methylthio)propylmalic acid (R08624, EC 4.2.1.170). Catalysed by 3-isopropylmalate/(R)-2-methylmalate dehydratase large subunit: FNFX1_0051.
* Links 2-Oxo-6-methylthiohexanoic acid and Dihomomethionine. 2-Oxo-6-methylthiohexanoic acid + L-Amino acid <=> Dihomomethionine + 2-Oxo acid (R08626, EC 2.6.1.-). Catalysed by branched-chain amino acid aminotransferase: FNFX1_0053.
* 2-(4'-Methylthio)butylmalic acid <=> 3-(4'-Methylthio)butylmalic acid (R08628, EC 4.2.1.170). Catalysed by 3-isopropylmalate/(R)-2-methylmalate dehydratase large subunit: FNFX1_0051.
* 2-(5'-Methylthio)pentylmalic acid <=> 3-(5'-Methylthio)pentylmalic acid (R08634, EC 4.2.1.170). Catalysed by 3-isopropylmalate/(R)-2-methylmalate dehydratase large subunit: FNFX1_0051.
* 2-(6'-Methylthio)hexylmalic acid <=> 3-(6'-Methylthio)hexylmalic acid (R08641, EC 4.2.1.170). Catalysed by 3-isopropylmalate/(R)-2-methylmalate dehydratase large subunit: FNFX1_0051.
* 2-(7'-Methylthio)heptylmalic acid <=> 3-(7'-Methylthio)heptylmalic acid (R08645, EC 4.2.1.170). Catalysed by 3-isopropylmalate/(R)-2-methylmalate dehydratase large subunit: FNFX1_0051.

Modules complete in this genome:
* Valine/isoleucine biosynthesis, pyruvate => valine / 2-oxobutanoate => isoleucine (M00019)
* Citrate cycle, first carbon oxidation, oxaloacetate => 2-oxoglutarate (M00010)
* Citrate cycle, second carbon oxidation, 2-oxoglutarate => oxaloacetate (M00011)
* Leucine biosynthesis, 2-oxoisovalerate => 2-oxoisocaproate (M00432)
* Pyruvate oxidation, pyruvate => acetyl-CoA (M00307)
